Reactions with no subsystem in Saccharomyces cerevisiae S288C (part 38 of 128)
Subsystem of modelSCE_Glucoseoxidase (edkerk/pcSecYeastSpecies), a genome-scale metabolic model of Saccharomyces cerevisiae S288C. It holds 21269 reactions and 874 genes.

- 40 H2O + 40 ATP + YLL052C_misf2 → 40 H+ + 40 phosphate + 40 ADP + YLL052C_misfolding_acc in the endoplasmic reticulum. YLL052C cycle accumulation sec acc kar2p complex, no gene assigned.
- YLL052C_misf_G6 → YLL052C_misfolding in the cytoplasm. YLL052C ERAD sec Dsk2p Rad23p Uba1p complex, no gene assigned.
- YLL052C_misfolding → YLL052C_subunit in the cytoplasm. YLL052C_degradation_misfolding_c, no gene assigned.
- 193 H2O + 193 ATP + YLL052C_subunit → 193 H+ + 193 phosphate + 8 L-glutamate + 6 L-methionine + 7 L-alanine + 4 L-glutamine + 193 ADP + 9 L-aspartate + 10 L-glycine + 5 L-arginine + 8 L-asparagine + 14 L-serine + 8 L-cysteine + 7 L-histidine + 8 L-isoleucine + 7 L-proline + 7 L-threonine + 7 L-tryptophan + 2 L-tyrosine + 9 L-leucine + 2 L-lysine + 13 L-phenylalanine + 9 L-valine in the cytoplasm. r_YLL052C_subunit_degradation, no gene assigned.
- H2O + GTP + YLL052C → H+ + phosphate + GDP + YLL052C_COP_coated in the endoplasmic reticulum. YLL052C_COPII_TransM_ERGL1B_sec_Sec12p_Sar1p_Sec23p_Sec24p_Bet1p_Bos1p_complex Pre budding complex forming for soluble proteins, no gene assigned.
- YLL052C → YLL052C_mature in the Golgi. YLL052C Mature, no gene assigned.
- 4 H2O + 4 ATP + YLL053C → 4 H+ + 4 phosphate + 4 ADP + YLL053C_misf in the endoplasmic reticulum. YLL053C ERAD misfold sec Kar2p complex, no gene assigned.
- YLL053C_misf → YLL053C_misf_G1 in the endoplasmic reticulum. YLL053C_ERAD2B, no gene assigned.
- YLL053C_misf_G1 → YLL053C_misf_G2 in the endoplasmic reticulum. YLL053C_ER no real function3, no gene assigned.
- YLL053C_misf_G2 → YLL053C_misf_G3 in the endoplasmic reticulum. YLL053C_ER no real function4, no gene assigned.
- YLL053C_misf_G3 → YLL053C_misf_G4 in the endoplasmic reticulum. YLL053C_GPImisfoldII, no gene assigned.
- YLL053C_misf_G4 → YLL053C_misf_G5 in the endoplasmic reticulum. YLL053C_Survaliancecplx formation of misfoled protein_Yos9p_Hrd3p_Hrd1p_Usa1p_Der1p, no gene assigned.
- YLL053C_misf → YLL053C_misf2 in the endoplasmic reticulum. YLL053C_cycle_accumulation, no gene assigned.
- 40 H2O + 40 ATP + YLL053C_misf2 → 40 H+ + 40 phosphate + 40 ADP + YLL053C_misfolding_acc in the endoplasmic reticulum. YLL053C cycle accumulation sec acc kar2p complex, no gene assigned.
- YLL053C_misf_G6 → YLL053C_misfolding in the cytoplasm. YLL053C ERAD sec Dsk2p Rad23p Uba1p complex, no gene assigned.
- YLL053C_misfolding → YLL053C_subunit in the cytoplasm. YLL053C_degradation_misfolding_c, no gene assigned.
- 170 H2O + 170 ATP + YLL053C_subunit → 170 H+ + 170 phosphate + 5 L-glutamate + 6 L-methionine + 17 L-alanine + 3 L-glutamine + 170 ADP + 2 L-aspartate + 12 L-glycine + 5 L-arginine + 4 L-asparagine + 6 L-serine + 2 L-cysteine + 3 L-histidine + 5 L-isoleucine + 4 L-proline + 10 L-threonine + 4 L-tryptophan + 6 L-tyrosine + 18 L-leucine + 5 L-lysine + 7 L-phenylalanine + 8 L-valine in the cytoplasm. r_YLL053C_subunit_degradation, no gene assigned.
- H2O + GTP + YLL053C → H+ + phosphate + GDP + YLL053C_COP_coated in the endoplasmic reticulum. YLL053C_COPII_TransM_ERGL1B_sec_Sec12p_Sar1p_Sec23p_Sec24p_Bet1p_Bos1p_complex Pre budding complex forming for soluble proteins, no gene assigned.
- YLL053C → YLL053C_mature in the Golgi. YLL053C Mature, no gene assigned.
- YLL060C_peptide → YLL060C_folding in the mitochondrion. YLL060C folding into m, no gene assigned.
- YLL060C_folding → YLL060C_misfolding in the mitochondrion. YLL060C Misfolding, no gene assigned.
- YLL060C_misfolding → YLL060C_subunit in the mitochondrion. YLL060C Misfolding, no gene assigned.
- 15 H2O + 15 ATP + YLL061W → 15 H+ + 15 phosphate + 15 ADP + YLL061W_misf in the endoplasmic reticulum. YLL061W ERAD misfold sec Kar2p complex, no gene assigned.
- YLL061W_misf → YLL061W_misf_G1 in the endoplasmic reticulum. YLL061W_ERAD2B, no gene assigned.
- YLL061W_misf_G1 → YLL061W_misf_G2 in the endoplasmic reticulum. YLL061W_ER no real function3, no gene assigned.
- YLL061W_misf_G2 → YLL061W_misf_G3 in the endoplasmic reticulum. YLL061W_ER no real function4, no gene assigned.
- YLL061W_misf_G3 → YLL061W_misf_G4 in the endoplasmic reticulum. YLL061W_GPImisfoldII, no gene assigned.
- YLL061W_misf_G4 → YLL061W_misf_G5 in the endoplasmic reticulum. YLL061W_Survaliancecplx formation of misfoled protein_Yos9p_Hrd3p_Hrd1p_Usa1p_Der1p, no gene assigned.
- YLL061W_misf → YLL061W_misf2 in the endoplasmic reticulum. YLL061W_cycle_accumulation, no gene assigned.
- 150 H2O + 150 ATP + YLL061W_misf2 → 150 H+ + 150 phosphate + 150 ADP + YLL061W_misfolding_acc in the endoplasmic reticulum. YLL061W cycle accumulation sec acc kar2p complex, no gene assigned.
- YLL061W_misf_G6 → YLL061W_misfolding in the cytoplasm. YLL061W ERAD sec Dsk2p Rad23p Uba1p complex, no gene assigned.
- YLL061W_misfolding → YLL061W_subunit in the cytoplasm. YLL061W_degradation_misfolding_c, no gene assigned.
- 757 H2O + 757 ATP + YLL061W_subunit → 757 H+ + 757 phosphate + 22 L-glutamate + 17 L-methionine + 44 L-alanine + 12 L-glutamine + 757 ADP + 19 L-aspartate + 48 L-glycine + 25 L-arginine + 19 L-asparagine + 63 L-serine + 17 L-cysteine + 8 L-histidine + 54 L-isoleucine + 21 L-proline + 25 L-threonine + 10 L-tryptophan + 26 L-tyrosine + 54 L-leucine + 20 L-lysine + 39 L-phenylalanine + 41 L-valine in the cytoplasm. r_YLL061W_subunit_degradation, no gene assigned.
- H2O + GTP + YLL061W → H+ + phosphate + GDP + YLL061W_COP_coated in the endoplasmic reticulum. YLL061W_COPII_TransM_ERGL1B_sec_Sec12p_Sar1p_Sec23p_Sec24p_Bet1p_Bos1p_complex Pre budding complex forming for soluble proteins, no gene assigned.
- YLL061W → YLL061W_mature in the Golgi. YLL061W Mature, no gene assigned.
- 13 H2O + 13 ATP + YLR020C → 13 H+ + 13 phosphate + 13 ADP + YLR020C_misf in the endoplasmic reticulum. YLR020C ERAD misfold sec Kar2p complex, no gene assigned.
- YLR020C_misf → YLR020C_misf_G1 in the endoplasmic reticulum. YLR020C_ERAD2B, no gene assigned.
- YLR020C_misf_G1 → YLR020C_misf_G2 in the endoplasmic reticulum. YLR020C_ER no real function3, no gene assigned.
- YLR020C_misf_G2 → YLR020C_misf_G3 in the endoplasmic reticulum. YLR020C_ER no real function4, no gene assigned.
- YLR020C_misf_G3 → YLR020C_misf_G4 in the endoplasmic reticulum. YLR020C_GPImisfoldII, no gene assigned.
- YLR020C_misf_G4 → YLR020C_misf_G5 in the endoplasmic reticulum. YLR020C_Survaliancecplx formation of misfoled protein_Yos9p_Hrd3p_Hrd1p_Usa1p_Der1p, no gene assigned.
- YLR020C_misf → YLR020C_misf2 in the endoplasmic reticulum. YLR020C_cycle_accumulation, no gene assigned.
- 130 H2O + 130 ATP + YLR020C_misf2 → 130 H+ + 130 phosphate + 130 ADP + YLR020C_misfolding_acc in the endoplasmic reticulum. YLR020C cycle accumulation sec acc kar2p complex, no gene assigned.
- YLR020C_misf_G6 → YLR020C_misfolding in the cytoplasm. YLR020C ERAD sec Dsk2p Rad23p Uba1p complex, no gene assigned.
- YLR020C_misfolding → YLR020C_subunit in the cytoplasm. YLR020C_degradation_misfolding_c, no gene assigned.
- 672 H2O + 672 ATP + YLR020C_subunit → 672 H+ + 672 phosphate + 25 L-glutamate + 17 L-methionine + 27 L-alanine + 14 L-glutamine + 672 ADP + 39 L-aspartate + 26 L-glycine + 25 L-arginine + 38 L-asparagine + 34 L-serine + 2 L-cysteine + 15 L-histidine + 29 L-isoleucine + 24 L-proline + 18 L-threonine + 14 L-tryptophan + 20 L-tyrosine + 55 L-leucine + 42 L-lysine + 28 L-phenylalanine + 26 L-valine in the cytoplasm. r_YLR020C_subunit_degradation, no gene assigned.
- H2O + GTP + YLR020C → H+ + phosphate + GDP + YLR020C_COP_coated in the endoplasmic reticulum. YLR020C_COPII_TransM_ERGL1B_sec_Sec12p_Sar1p_Sec23p_Sec24p_Bet1p_Bos1p_complex Pre budding complex forming for soluble proteins, no gene assigned.
- YLR020C → YLR020C_mature in the Golgi. YLR020C Mature, no gene assigned.
- 2.1 H2O + 2.1 ATP + YLR038C → 2.1 H+ + 2.1 phosphate + 2.1 ADP + YLR038C_Kar2ATPcplx in the endoplasmic reticulum. YLR038C_DSB_PDI_BIP_NEFS_complex Formation of folding complex with Kar2ATP and disulfide bond formation, no gene assigned.
- YLR038C_DSB_misf_G6 → YLR038C_misfolding in the cytoplasm. YLR038C DSB ERAD sec Dsk2p Rad23p Uba1p complex, no gene assigned.
- YLR038C_misfolding → YLR038C_subunit in the cytoplasm. YLR038C_degradation_misfolding_c, no gene assigned.
- 107 H2O + 107 ATP + YLR038C_subunit → 107 H+ + 107 phosphate + 4 L-glutamate + 3 L-methionine + 5 L-alanine + 6 L-glutamine + 107 ADP + 9 L-aspartate + 4 L-glycine + 2 L-arginine + 5 L-asparagine + 3 L-serine + 4 L-cysteine + 3 L-histidine + 3 L-isoleucine + 4 L-proline + 3 L-threonine + 4 L-tryptophan + 3 L-tyrosine + 3 L-leucine + 7 L-lysine + 5 L-phenylalanine + 4 L-valine in the cytoplasm. r_YLR038C_subunit_degradation, no gene assigned.
- YLR038C_DSB → YLR038C_DSB_mature in the Golgi. YLR038C_DSB Mature, no gene assigned.
- 2.6 H2O + 2.6 ATP + YLR043C → 2.6 H+ + 2.6 phosphate + 2.6 ADP + YLR043C_Kar2ATPcplx in the endoplasmic reticulum. YLR043C_DSB_PDI_BIP_NEFS_complex Formation of folding complex with Kar2ATP and disulfide bond formation, no gene assigned.
- YLR043C_DSB_misf_G6 → YLR043C_misfolding in the cytoplasm. YLR043C DSB ERAD sec Dsk2p Rad23p Uba1p complex, no gene assigned.
- YLR043C_misfolding → YLR043C_subunit in the cytoplasm. YLR043C_degradation_misfolding_c, no gene assigned.
- 133 H2O + 133 ATP + YLR043C_subunit → 133 H+ + 133 phosphate + 6 L-glutamate + 5 L-methionine + 16 L-alanine + 6 L-glutamine + 133 ADP + 7 L-aspartate + 4 L-glycine + 4 L-asparagine + 4 L-serine + 2 L-cysteine + 5 L-isoleucine + 5 L-proline + 4 L-threonine + L-tryptophan + 3 L-tyrosine + 6 L-leucine + 10 L-lysine + 6 L-phenylalanine + 10 L-valine in the cytoplasm. r_YLR043C_subunit_degradation, no gene assigned.
- YLR043C_DSB → YLR043C_DSB_mature in the Golgi. YLR043C_DSB Mature, no gene assigned.
- YLR047C_misfolding → YLR047C_subunit in the cytoplasm. YLR047C_degradation_misfolding_c, no gene assigned.
- 891 H2O + 891 ATP + YLR047C_subunit → 891 H+ + 891 phosphate + 26 L-glutamate + 11 L-methionine + 28 L-alanine + 16 L-glutamine + 891 ADP + 30 L-aspartate + 33 L-glycine + 41 L-arginine + 36 L-asparagine + 55 L-serine + 12 L-cysteine + 29 L-histidine + 59 L-isoleucine + 39 L-proline + 39 L-threonine + 11 L-tryptophan + 29 L-tyrosine + 80 L-leucine + 33 L-lysine + 41 L-phenylalanine + 39 L-valine in the cytoplasm. r_YLR047C_subunit_degradation, no gene assigned.
- 3 GDP-alpha-D-mannose + YLR047C_M8 → 3 GDP + YLR047C_M8_GNG_G1 in the Golgi. YLR047C M8 GLNG Golgi N linked glycosylation I sec Och1p complex, no gene assigned.
- 27 GDP-alpha-D-mannose + YLR047C_M8_GNG_G1 → 27 GDP + YLR047C_M8_GNG_G2 in the Golgi. YLR047C M8 GLNG Golgi N linked glycosylation II sec MPOLI complex, no gene assigned.
- 90 GDP-alpha-D-mannose + YLR047C_M8_GNG_G2 → 90 GDP + YLR047C_M8_GNG_G3 in the Golgi. YLR047C M8 GLNG Golgi N linked glycosylation III sec MPoLII complex, no gene assigned.
- 3 GDP-alpha-D-mannose + YLR047C_M8_GNG_G3 → 3 GDP + YLR047C_M8_GNG_G4 in the Golgi. YLR047C M8 GLNG Golgi N linked glycosylation II sec Mnn1p Mnn2p Mnn5p complex, no gene assigned.
- YLR047C_M8_GNG_G4 → YLR047C_M8_GNG_G4_mature in the Golgi. YLR047C_M8_GNG_G4 Mature, no gene assigned.
- 9 H2O + 9 ATP + YLR056W → 9 H+ + 9 phosphate + 9 ADP + YLR056W_misf in the endoplasmic reticulum. YLR056W ERAD misfold sec Kar2p complex, no gene assigned.
- YLR056W_misf → YLR056W_misf_G1 in the endoplasmic reticulum. YLR056W_ERAD2B, no gene assigned.
- YLR056W_misf_G1 → YLR056W_misf_G2 in the endoplasmic reticulum. YLR056W_ER no real function3, no gene assigned.
- YLR056W_misf_G2 → YLR056W_misf_G3 in the endoplasmic reticulum. YLR056W_ER no real function4, no gene assigned.
- YLR056W_misf_G3 → YLR056W_misf_G4 in the endoplasmic reticulum. YLR056W_GPImisfoldII, no gene assigned.
- YLR056W_misf_G4 → YLR056W_misf_G5 in the endoplasmic reticulum. YLR056W sec Cue1p Ubc6p Ubc7p Hrd1p Hrd3p Der1p complex, no gene assigned.
- YLR056W_misf_G4 → YLR056W_misf_G5 in the endoplasmic reticulum. YLR056W_ERADM2_sec_Cue1p_Ubc6p_Ubc7p_Doa10p_complex, no gene assigned.
- YLR056W_misf → YLR056W_misf2 in the endoplasmic reticulum. YLR056W_cycle_accumulation, no gene assigned.
- 90 H2O + 90 ATP + YLR056W_misf2 → 90 H+ + 90 phosphate + 90 ADP + YLR056W_misfolding_acc in the endoplasmic reticulum. YLR056W cycle accumulation sec acc kar2p complex, no gene assigned.
- YLR056W_misf_G6 → YLR056W_misfolding in the cytoplasm. YLR056W ERAD sec Dsk2p Rad23p Uba1p complex, no gene assigned.
- YLR056W_misfolding → YLR056W_subunit in the cytoplasm. YLR056W_degradation_misfolding_c, no gene assigned.
- 474 H2O + 474 ATP + YLR056W_subunit → 474 H+ + 474 phosphate + 14 L-glutamate + 10 L-methionine + 18 L-alanine + 8 L-glutamine + 474 ADP + 20 L-aspartate + 14 L-glycine + 14 L-arginine + 20 L-asparagine + 25 L-serine + 4 L-cysteine + 18 L-histidine + 19 L-isoleucine + 17 L-proline + 18 L-threonine + 10 L-tryptophan + 20 L-tyrosine + 44 L-leucine + 20 L-lysine + 26 L-phenylalanine + 27 L-valine in the cytoplasm. r_YLR056W_subunit_degradation, no gene assigned.
- H2O + GTP + YLR056W → H+ + phosphate + GDP + YLR056W_COP_coated in the endoplasmic reticulum. YLR056W_COPII_TransM_ERGL1B_sec_Sec12p_Sar1p_Sec23p_Sec24p_Bet1p_Bos1p_complex Pre budding complex forming for soluble proteins, no gene assigned.
- YLR056W → YLR056W_mature in the Golgi. YLR056W Mature, no gene assigned.
- 21.25 H2O + 21.25 ATP + YLR057W → 21.25 H+ + 21.25 phosphate + 21.25 ADP + YLR057W_Kar2ATPcplx in the endoplasmic reticulum. YLR057W_DSB_PDI_BIP_NEFS_complex Formation of folding complex with Kar2ATP and disulfide bond formation, no gene assigned.
- YLR057W_misfolding → YLR057W_subunit in the cytoplasm. YLR057W_degradation_misfolding_c, no gene assigned.
- 1076 H2O + 1076 ATP + YLR057W_subunit → 1076 H+ + 1076 phosphate + 53 L-glutamate + 23 L-methionine + 23 L-alanine + 34 L-glutamine + 1076 ADP + 61 L-aspartate + 44 L-glycine + 32 L-arginine + 54 L-asparagine + 78 L-serine + 7 L-cysteine + 11 L-histidine + 63 L-isoleucine + 35 L-proline + 50 L-threonine + 9 L-tryptophan + 27 L-tyrosine + 86 L-leucine + 63 L-lysine + 42 L-phenylalanine + 34 L-valine in the cytoplasm. r_YLR057W_subunit_degradation, no gene assigned.
- GDP-alpha-D-mannose + YLR057W_DSB_M8 → GDP + YLR057W_DSB_M8_GNG_G1 in the Golgi. YLR057W DSB M8 GLNG Golgi N linked glycosylation I sec Och1p complex, no gene assigned.
- 9 GDP-alpha-D-mannose + YLR057W_DSB_M8_GNG_G1 → 9 GDP + YLR057W_DSB_M8_GNG_G2 in the Golgi. YLR057W DSB M8 GLNG Golgi N linked glycosylation II sec MPOLI complex, no gene assigned.
- 30 GDP-alpha-D-mannose + YLR057W_DSB_M8_GNG_G2 → 30 GDP + YLR057W_DSB_M8_GNG_G3 in the Golgi. YLR057W DSB M8 GLNG Golgi N linked glycosylation III sec MPoLII complex, no gene assigned.
- GDP-alpha-D-mannose + YLR057W_DSB_M8_GNG_G3 → GDP + YLR057W_DSB_M8_GNG_G4 in the Golgi. YLR057W DSB M8 GLNG Golgi N linked glycosylation II sec Mnn1p Mnn2p Mnn5p complex, no gene assigned.
- YLR057W_DSB_M8_GNG_G4 → YLR057W_DSB_M8_GNG_G4_mature in the Golgi. YLR057W_DSB_M8_GNG_G4 Mature, no gene assigned.
- 14 H2O + 14 ATP + YLR081W → 14 H+ + 14 phosphate + 14 ADP + YLR081W_misf in the endoplasmic reticulum. YLR081W ERAD misfold sec Kar2p complex, no gene assigned.
- YLR081W_misf → YLR081W_misf_G1 in the endoplasmic reticulum. YLR081W_ERAD2B, no gene assigned.
- YLR081W_misf_G1 → YLR081W_misf_G2 in the endoplasmic reticulum. YLR081W_ER no real function3, no gene assigned.
- YLR081W_misf_G2 → YLR081W_misf_G3 in the endoplasmic reticulum. YLR081W_ER no real function4, no gene assigned.
- YLR081W_misf_G3 → YLR081W_misf_G4 in the endoplasmic reticulum. YLR081W_GPImisfoldII, no gene assigned.
- YLR081W_misf_G4 → YLR081W_misf_G5 in the endoplasmic reticulum. YLR081W_Survaliancecplx formation of misfoled protein_Yos9p_Hrd3p_Hrd1p_Usa1p_Der1p, no gene assigned.
- YLR081W_misf → YLR081W_misf2 in the endoplasmic reticulum. YLR081W_cycle_accumulation, no gene assigned.
- 140 H2O + 140 ATP + YLR081W_misf2 → 140 H+ + 140 phosphate + 140 ADP + YLR081W_misfolding_acc in the endoplasmic reticulum. YLR081W cycle accumulation sec acc kar2p complex, no gene assigned.
- YLR081W_misf_G6 → YLR081W_misfolding in the cytoplasm. YLR081W ERAD sec Dsk2p Rad23p Uba1p complex, no gene assigned.
- YLR081W_misfolding → YLR081W_subunit in the cytoplasm. YLR081W_degradation_misfolding_c, no gene assigned.
- 746 H2O + 746 ATP + YLR081W_subunit → 746 H+ + 746 phosphate + 29 L-glutamate + 21 L-methionine + 38 L-alanine + 19 L-glutamine + 746 ADP + 16 L-aspartate + 52 L-glycine + 15 L-arginine + 20 L-asparagine + 51 L-serine + 15 L-cysteine + 7 L-histidine + 40 L-isoleucine + 21 L-proline + 27 L-threonine + 14 L-tryptophan + 25 L-tyrosine + 49 L-leucine + 30 L-lysine + 38 L-phenylalanine + 48 L-valine in the cytoplasm. r_YLR081W_subunit_degradation, no gene assigned.
- H2O + GTP + YLR081W → H+ + phosphate + GDP + YLR081W_COP_coated in the endoplasmic reticulum. YLR081W_COPII_TransM_ERGL1B_sec_Sec12p_Sar1p_Sec23p_Sec24p_Bet1p_Bos1p_complex Pre budding complex forming for soluble proteins, no gene assigned.
- YLR081W → YLR081W_mature in the Golgi. YLR081W Mature, no gene assigned.
- YLR089C_peptide → YLR089C_folding in the mitochondrion. YLR089C folding into m, no gene assigned.
- YLR089C_folding → YLR089C_misfolding in the mitochondrion. YLR089C Misfolding, no gene assigned.
- YLR089C_misfolding → YLR089C_subunit in the mitochondrion. YLR089C Misfolding, no gene assigned.
- 22 H2O + 22 ATP + YLR092W → 22 H+ + 22 phosphate + 22 ADP + YLR092W_misf in the endoplasmic reticulum. YLR092W ERAD misfold sec Kar2p complex, no gene assigned.
- YLR092W_misf → YLR092W_misf_G1 in the endoplasmic reticulum. YLR092W_ERAD2B, no gene assigned.
- YLR092W_misf_G1 → YLR092W_misf_G2 in the endoplasmic reticulum. YLR092W_ER no real function3, no gene assigned.
- YLR092W_misf_G2 → YLR092W_misf_G3 in the endoplasmic reticulum. YLR092W_ER no real function4, no gene assigned.
- YLR092W_misf_G3 → YLR092W_misf_G4 in the endoplasmic reticulum. YLR092W_GPImisfoldII, no gene assigned.
- YLR092W_misf_G4 → YLR092W_misf_G5 in the endoplasmic reticulum. YLR092W_Survaliancecplx formation of misfoled protein_Yos9p_Hrd3p_Hrd1p_Usa1p_Der1p, no gene assigned.
- YLR092W_misf → YLR092W_misf2 in the endoplasmic reticulum. YLR092W_cycle_accumulation, no gene assigned.
- 220 H2O + 220 ATP + YLR092W_misf2 → 220 H+ + 220 phosphate + 220 ADP + YLR092W_misfolding_acc in the endoplasmic reticulum. YLR092W cycle accumulation sec acc kar2p complex, no gene assigned.
- YLR092W_misf_G6 → YLR092W_misfolding in the cytoplasm. YLR092W ERAD sec Dsk2p Rad23p Uba1p complex, no gene assigned.
- YLR092W_misfolding → YLR092W_subunit in the cytoplasm. YLR092W_degradation_misfolding_c, no gene assigned.
- 1160 H2O + 1160 ATP + YLR092W_subunit → 1160 H+ + 1160 phosphate + 42 L-glutamate + 11 L-methionine + 61 L-alanine + 21 L-glutamine + 1160 ADP + 49 L-aspartate + 53 L-glycine + 32 L-arginine + 46 L-asparagine + 81 L-serine + 14 L-cysteine + 17 L-histidine + 63 L-isoleucine + 48 L-proline + 51 L-threonine + 17 L-tryptophan + 42 L-tyrosine + 79 L-leucine + 52 L-lysine + 45 L-phenylalanine + 70 L-valine in the cytoplasm. r_YLR092W_subunit_degradation, no gene assigned.
- H2O + GTP + YLR092W → H+ + phosphate + GDP + YLR092W_COP_coated in the endoplasmic reticulum. YLR092W_COPII_TransM_ERGL1B_sec_Sec12p_Sar1p_Sec23p_Sec24p_Bet1p_Bos1p_complex Pre budding complex forming for soluble proteins, no gene assigned.
- YLR092W → YLR092W_mature in the Golgi. YLR092W Mature, no gene assigned.
- 9 H2O + 9 ATP + YLR100W → 9 H+ + 9 phosphate + 9 ADP + YLR100W_misf in the endoplasmic reticulum. YLR100W ERAD misfold sec Kar2p complex, no gene assigned.
- YLR100W_misf → YLR100W_misf_G1 in the endoplasmic reticulum. YLR100W_ERAD2B, no gene assigned.
- YLR100W_misf_G1 → YLR100W_misf_G2 in the endoplasmic reticulum. YLR100W_ER no real function3, no gene assigned.
- YLR100W_misf_G2 → YLR100W_misf_G3 in the endoplasmic reticulum. YLR100W_ER no real function4, no gene assigned.
- YLR100W_misf_G3 → YLR100W_misf_G4 in the endoplasmic reticulum. YLR100W_GPImisfoldII, no gene assigned.
- YLR100W_misf_G4 → YLR100W_misf_G5 in the endoplasmic reticulum. YLR100W_Survaliancecplx formation of misfoled protein_Yos9p_Hrd3p_Hrd1p_Usa1p_Der1p, no gene assigned.
- YLR100W_misf → YLR100W_misf2 in the endoplasmic reticulum. YLR100W_cycle_accumulation, no gene assigned.
- 90 H2O + 90 ATP + YLR100W_misf2 → 90 H+ + 90 phosphate + 90 ADP + YLR100W_misfolding_acc in the endoplasmic reticulum. YLR100W cycle accumulation sec acc kar2p complex, no gene assigned.
- YLR100W_misf_G6 → YLR100W_misfolding in the cytoplasm. YLR100W ERAD sec Dsk2p Rad23p Uba1p complex, no gene assigned.
- YLR100W_misfolding → YLR100W_subunit in the cytoplasm. YLR100W_degradation_misfolding_c, no gene assigned.
- 451 H2O + 451 ATP + YLR100W_subunit → 451 H+ + 451 phosphate + 15 L-glutamate + 8 L-methionine + 18 L-alanine + 12 L-glutamine + 451 ADP + 22 L-aspartate + 19 L-glycine + 13 L-arginine + 23 L-asparagine + 19 L-serine + L-cysteine + 3 L-histidine + 28 L-isoleucine + 13 L-proline + 22 L-threonine + 4 L-tryptophan + 22 L-tyrosine + 34 L-leucine + 26 L-lysine + 18 L-phenylalanine + 28 L-valine in the cytoplasm. r_YLR100W_subunit_degradation, no gene assigned.
- H2O + GTP + YLR100W → H+ + phosphate + GDP + YLR100W_COP_coated in the endoplasmic reticulum. YLR100W_s_COPII_normal_ERGL1A_sec_Sec12p_Sar1p_Sec23p_Sec24p_Erv29p_Bet1p_Bos1p_complex Pre budding complex forming for soluble proteins, no gene assigned.
- YLR100W → YLR100W_mature in the Golgi. YLR100W Mature, no gene assigned.
- 4.425 H2O + 4.425 ATP + YLR109W → 4.425 H+ + 4.425 phosphate + 4.425 ADP + YLR109W_Kar2ATPcplx in the endoplasmic reticulum. YLR109W_DSB_PDI_BIP_NEFS_complex Formation of folding complex with Kar2ATP and disulfide bond formation, no gene assigned.
- YLR109W_DSB_misf_G6 → YLR109W_misfolding in the cytoplasm. YLR109W DSB ERAD sec Dsk2p Rad23p Uba1p complex, no gene assigned.
- YLR109W_misfolding → YLR109W_subunit in the cytoplasm. YLR109W_degradation_misfolding_c, no gene assigned.
- 228 H2O + 228 ATP + YLR109W_subunit → 228 H+ + 228 phosphate + 10 L-glutamate + 4 L-methionine + 16 L-alanine + 5 L-glutamine + 228 ADP + 11 L-aspartate + 11 L-glycine + L-arginine + 7 L-asparagine + 16 L-serine + 3 L-cysteine + 3 L-histidine + 11 L-isoleucine + 8 L-proline + 12 L-threonine + 4 L-tryptophan + 6 L-tyrosine + 8 L-leucine + 14 L-lysine + 7 L-phenylalanine + 20 L-valine in the cytoplasm. r_YLR109W_subunit_degradation, no gene assigned.
- YLR109W_DSB → YLR109W_DSB_mature in the Golgi. YLR109W_DSB Mature, no gene assigned.
- 11 H2O + 11 ATP + YLR130C → 11 H+ + 11 phosphate + 11 ADP + YLR130C_misf in the endoplasmic reticulum. YLR130C ERAD misfold sec Kar2p complex, no gene assigned.
- YLR130C_misf → YLR130C_misf_G1 in the endoplasmic reticulum. YLR130C_ERAD2B, no gene assigned.
- YLR130C_misf_G1 → YLR130C_misf_G2 in the endoplasmic reticulum. YLR130C_ER no real function3, no gene assigned.
- YLR130C_misf_G2 → YLR130C_misf_G3 in the endoplasmic reticulum. YLR130C_ER no real function4, no gene assigned.
- YLR130C_misf_G3 → YLR130C_misf_G4 in the endoplasmic reticulum. YLR130C_GPImisfoldII, no gene assigned.
- YLR130C_misf_G4 → YLR130C_misf_G5 in the endoplasmic reticulum. YLR130C_Survaliancecplx formation of misfoled protein_Yos9p_Hrd3p_Hrd1p_Usa1p_Der1p, no gene assigned.
- YLR130C_misf → YLR130C_misf2 in the endoplasmic reticulum. YLR130C_cycle_accumulation, no gene assigned.
- 110 H2O + 110 ATP + YLR130C_misf2 → 110 H+ + 110 phosphate + 110 ADP + YLR130C_misfolding_acc in the endoplasmic reticulum. YLR130C cycle accumulation sec acc kar2p complex, no gene assigned.
- YLR130C_misf_G6 → YLR130C_misfolding in the cytoplasm. YLR130C ERAD sec Dsk2p Rad23p Uba1p complex, no gene assigned.
- YLR130C_misfolding → YLR130C_subunit in the cytoplasm. YLR130C_degradation_misfolding_c, no gene assigned.
- 521 H2O + 521 ATP + YLR130C_subunit → 521 H+ + 521 phosphate + 27 L-glutamate + 10 L-methionine + 33 L-alanine + 7 L-glutamine + 521 ADP + 15 L-aspartate + 34 L-glycine + 10 L-arginine + 15 L-asparagine + 32 L-serine + 5 L-cysteine + 15 L-histidine + 30 L-isoleucine + 17 L-proline + 22 L-threonine + 6 L-tryptophan + 13 L-tyrosine + 43 L-leucine + 14 L-lysine + 28 L-phenylalanine + 26 L-valine in the cytoplasm. r_YLR130C_subunit_degradation, no gene assigned.
- H2O + GTP + YLR130C → H+ + phosphate + GDP + YLR130C_COP_coated in the endoplasmic reticulum. YLR130C_COPII_TransM_ERGL1B_sec_Sec12p_Sar1p_Sec23p_Sec24p_Bet1p_Bos1p_complex Pre budding complex forming for soluble proteins, no gene assigned.
- YLR130C → YLR130C_mature in the Golgi. YLR130C Mature, no gene assigned.
- 25 H2O + 25 ATP + YLR138W → 25 H+ + 25 phosphate + 25 ADP + YLR138W_misf in the endoplasmic reticulum. YLR138W ERAD misfold sec Kar2p complex, no gene assigned.
- YLR138W_misf → YLR138W_misf_G1 in the endoplasmic reticulum. YLR138W_ERAD2B, no gene assigned.
- YLR138W_misf_G1 → YLR138W_misf_G2 in the endoplasmic reticulum. YLR138W_ER no real function3, no gene assigned.
- YLR138W_misf_G2 → YLR138W_misf_G3 in the endoplasmic reticulum. YLR138W_ER no real function4, no gene assigned.
- YLR138W_misf_G3 → YLR138W_misf_G4 in the endoplasmic reticulum. YLR138W_GPImisfoldII, no gene assigned.
- YLR138W_misf_G4 → YLR138W_misf_G5 in the endoplasmic reticulum. YLR138W_Survaliancecplx formation of misfoled protein_Yos9p_Hrd3p_Hrd1p_Usa1p_Der1p, no gene assigned.
- YLR138W_misf → YLR138W_misf2 in the endoplasmic reticulum. YLR138W_cycle_accumulation, no gene assigned.
- 250 H2O + 250 ATP + YLR138W_misf2 → 250 H+ + 250 phosphate + 250 ADP + YLR138W_misfolding_acc in the endoplasmic reticulum. YLR138W cycle accumulation sec acc kar2p complex, no gene assigned.
- YLR138W_misf_G6 → YLR138W_misfolding in the cytoplasm. YLR138W ERAD sec Dsk2p Rad23p Uba1p complex, no gene assigned.
- YLR138W_misfolding → YLR138W_subunit in the cytoplasm. YLR138W_degradation_misfolding_c, no gene assigned.
- 1280 H2O + 1280 ATP + YLR138W_subunit → 1280 H+ + 1280 phosphate + 82 L-glutamate + 24 L-methionine + 63 L-alanine + 21 L-glutamine + 1280 ADP + 56 L-aspartate + 78 L-glycine + 58 L-arginine + 49 L-asparagine + 86 L-serine + 12 L-cysteine + 14 L-histidine + 69 L-isoleucine + 43 L-proline + 52 L-threonine + 15 L-tryptophan + 22 L-tyrosine + 92 L-leucine + 57 L-lysine + 38 L-phenylalanine + 55 L-valine in the cytoplasm. r_YLR138W_subunit_degradation, no gene assigned.
- H2O + GTP + YLR138W → H+ + phosphate + GDP + YLR138W_COP_coated in the endoplasmic reticulum. YLR138W_COPII_TransM_ERGL1B_sec_Sec12p_Sar1p_Sec23p_Sec24p_Bet1p_Bos1p_complex Pre budding complex forming for soluble proteins, no gene assigned.
- YLR138W → YLR138W_mature in the Golgi. YLR138W Mature, no gene assigned.
- YLR142W_peptide → YLR142W_folding in the mitochondrion. YLR142W folding into m, no gene assigned.
- YLR142W_folding → YLR142W_misfolding in the mitochondrion. YLR142W Misfolding, no gene assigned.
- YLR142W_misfolding → YLR142W_subunit in the mitochondrion. YLR142W Misfolding, no gene assigned.
- YLR151C_peptide → YLR151C_folding in the peroxisome. YLR151C folding into p, no gene assigned.
- YLR151C_folding → YLR151C_misfolding in the peroxisome. YLR151C Misfolding, no gene assigned.
- YLR151C_misfolding → YLR151C_subunit in the peroxisome. YLR151C Misfolding, no gene assigned.
- YLR155C_misfolding → YLR155C_subunit in the cytoplasm. YLR155C_degradation_misfolding_c, no gene assigned.
- 438 H2O + 438 ATP + YLR155C_subunit → 438 H+ + 438 phosphate + 18 L-glutamate + 7 L-methionine + 30 L-alanine + 9 L-glutamine + 438 ADP + 19 L-aspartate + 34 L-glycine + 8 L-arginine + 17 L-asparagine + 33 L-serine + 2 L-cysteine + 4 L-histidine + 23 L-isoleucine + 17 L-proline + 24 L-threonine + 3 L-tryptophan + 19 L-tyrosine + 29 L-leucine + 12 L-lysine + 10 L-phenylalanine + 20 L-valine in the cytoplasm. r_YLR155C_subunit_degradation, no gene assigned.
- 3 GDP-alpha-D-mannose + YLR155C_M8 → 3 GDP + YLR155C_M8_GNG_G1 in the Golgi. YLR155C M8 GLNG Golgi N linked glycosylation I sec Och1p complex, no gene assigned.
- 27 GDP-alpha-D-mannose + YLR155C_M8_GNG_G1 → 27 GDP + YLR155C_M8_GNG_G2 in the Golgi. YLR155C M8 GLNG Golgi N linked glycosylation II sec MPOLI complex, no gene assigned.
- 90 GDP-alpha-D-mannose + YLR155C_M8_GNG_G2 → 90 GDP + YLR155C_M8_GNG_G3 in the Golgi. YLR155C M8 GLNG Golgi N linked glycosylation III sec MPoLII complex, no gene assigned.
- 3 GDP-alpha-D-mannose + YLR155C_M8_GNG_G3 → 3 GDP + YLR155C_M8_GNG_G4 in the Golgi. YLR155C M8 GLNG Golgi N linked glycosylation II sec Mnn1p Mnn2p Mnn5p complex, no gene assigned.
- YLR155C_M8_GNG_G4 → YLR155C_M8_GNG_G4_mature in the Golgi. YLR155C_M8_GNG_G4 Mature, no gene assigned.
- YLR157C_misfolding → YLR157C_subunit in the cytoplasm. YLR157C_degradation_misfolding_c, no gene assigned.
- 438 H2O + 438 ATP + YLR157C_subunit → 438 H+ + 438 phosphate + 18 L-glutamate + 7 L-methionine + 30 L-alanine + 9 L-glutamine + 438 ADP + 19 L-aspartate + 34 L-glycine + 8 L-arginine + 17 L-asparagine + 33 L-serine + 2 L-cysteine + 4 L-histidine + 23 L-isoleucine + 17 L-proline + 24 L-threonine + 3 L-tryptophan + 19 L-tyrosine + 29 L-leucine + 12 L-lysine + 10 L-phenylalanine + 20 L-valine in the cytoplasm. r_YLR157C_subunit_degradation, no gene assigned.
- 3 GDP-alpha-D-mannose + YLR157C_M8 → 3 GDP + YLR157C_M8_GNG_G1 in the Golgi. YLR157C M8 GLNG Golgi N linked glycosylation I sec Och1p complex, no gene assigned.
- 27 GDP-alpha-D-mannose + YLR157C_M8_GNG_G1 → 27 GDP + YLR157C_M8_GNG_G2 in the Golgi. YLR157C M8 GLNG Golgi N linked glycosylation II sec MPOLI complex, no gene assigned.
- 90 GDP-alpha-D-mannose + YLR157C_M8_GNG_G2 → 90 GDP + YLR157C_M8_GNG_G3 in the Golgi. YLR157C M8 GLNG Golgi N linked glycosylation III sec MPoLII complex, no gene assigned.
- 3 GDP-alpha-D-mannose + YLR157C_M8_GNG_G3 → 3 GDP + YLR157C_M8_GNG_G4 in the Golgi. YLR157C M8 GLNG Golgi N linked glycosylation II sec Mnn1p Mnn2p Mnn5p complex, no gene assigned.
- YLR157C_M8_GNG_G4 → YLR157C_M8_GNG_G4_mature in the Golgi. YLR157C_M8_GNG_G4 Mature, no gene assigned.
- YLR158C_misfolding → YLR158C_subunit in the cytoplasm. YLR158C_degradation_misfolding_c, no gene assigned.
- 438 H2O + 438 ATP + YLR158C_subunit → 438 H+ + 438 phosphate + 18 L-glutamate + 7 L-methionine + 30 L-alanine + 9 L-glutamine + 438 ADP + 19 L-aspartate + 34 L-glycine + 8 L-arginine + 17 L-asparagine + 33 L-serine + 2 L-cysteine + 4 L-histidine + 23 L-isoleucine + 17 L-proline + 24 L-threonine + 3 L-tryptophan + 19 L-tyrosine + 29 L-leucine + 12 L-lysine + 10 L-phenylalanine + 20 L-valine in the cytoplasm. r_YLR158C_subunit_degradation, no gene assigned.
- 3 GDP-alpha-D-mannose + YLR158C_M8 → 3 GDP + YLR158C_M8_GNG_G1 in the Golgi. YLR158C M8 GLNG Golgi N linked glycosylation I sec Och1p complex, no gene assigned.
- 27 GDP-alpha-D-mannose + YLR158C_M8_GNG_G1 → 27 GDP + YLR158C_M8_GNG_G2 in the Golgi. YLR158C M8 GLNG Golgi N linked glycosylation II sec MPOLI complex, no gene assigned.
- 90 GDP-alpha-D-mannose + YLR158C_M8_GNG_G2 → 90 GDP + YLR158C_M8_GNG_G3 in the Golgi. YLR158C M8 GLNG Golgi N linked glycosylation III sec MPoLII complex, no gene assigned.
- 3 GDP-alpha-D-mannose + YLR158C_M8_GNG_G3 → 3 GDP + YLR158C_M8_GNG_G4 in the Golgi. YLR158C M8 GLNG Golgi N linked glycosylation II sec Mnn1p Mnn2p Mnn5p complex, no gene assigned.
- YLR158C_M8_GNG_G4 → YLR158C_M8_GNG_G4_mature in the Golgi. YLR158C_M8_GNG_G4 Mature, no gene assigned.
- YLR160C_misfolding → YLR160C_subunit in the cytoplasm. YLR160C_degradation_misfolding_c, no gene assigned.
- 438 H2O + 438 ATP + YLR160C_subunit → 438 H+ + 438 phosphate + 18 L-glutamate + 7 L-methionine + 30 L-alanine + 9 L-glutamine + 438 ADP + 19 L-aspartate + 34 L-glycine + 8 L-arginine + 17 L-asparagine + 33 L-serine + 2 L-cysteine + 4 L-histidine + 23 L-isoleucine + 17 L-proline + 24 L-threonine + 3 L-tryptophan + 19 L-tyrosine + 29 L-leucine + 12 L-lysine + 10 L-phenylalanine + 20 L-valine in the cytoplasm. r_YLR160C_subunit_degradation, no gene assigned.
- 3 GDP-alpha-D-mannose + YLR160C_M8 → 3 GDP + YLR160C_M8_GNG_G1 in the Golgi. YLR160C M8 GLNG Golgi N linked glycosylation I sec Och1p complex, no gene assigned.
- 27 GDP-alpha-D-mannose + YLR160C_M8_GNG_G1 → 27 GDP + YLR160C_M8_GNG_G2 in the Golgi. YLR160C M8 GLNG Golgi N linked glycosylation II sec MPOLI complex, no gene assigned.
- 90 GDP-alpha-D-mannose + YLR160C_M8_GNG_G2 → 90 GDP + YLR160C_M8_GNG_G3 in the Golgi. YLR160C M8 GLNG Golgi N linked glycosylation III sec MPoLII complex, no gene assigned.
- 3 GDP-alpha-D-mannose + YLR160C_M8_GNG_G3 → 3 GDP + YLR160C_M8_GNG_G4 in the Golgi. YLR160C M8 GLNG Golgi N linked glycosylation II sec Mnn1p Mnn2p Mnn5p complex, no gene assigned.
- YLR160C_M8_GNG_G4 → YLR160C_M8_GNG_G4_mature in the Golgi. YLR160C_M8_GNG_G4 Mature, no gene assigned.
- YLR164W_peptide → YLR164W_folding in the mitochondrion. YLR164W folding into m, no gene assigned.
- YLR164W_folding → YLR164W_misfolding in the mitochondrion. YLR164W Misfolding, no gene assigned.
- YLR164W_misfolding → YLR164W_subunit in the mitochondrion. YLR164W Misfolding, no gene assigned.
- YLR201C_peptide → YLR201C_folding in the mitochondrion. YLR201C folding into m, no gene assigned.
- YLR201C_folding → YLR201C_misfolding in the mitochondrion. YLR201C Misfolding, no gene assigned.
- YLR201C_misfolding → YLR201C_subunit in the mitochondrion. YLR201C Misfolding, no gene assigned.
- YLR214W_misfolding → YLR214W_subunit in the cytoplasm. YLR214W_degradation_misfolding_c, no gene assigned.
- 863 H2O + 863 ATP + YLR214W_subunit → 863 H+ + 863 phosphate + 30 L-glutamate + 19 L-methionine + 39 L-alanine + 14 L-glutamine + 863 ADP + 23 L-aspartate + 30 L-glycine + 29 L-arginine + 37 L-asparagine + 59 L-serine + 16 L-cysteine + 16 L-histidine + 47 L-isoleucine + 22 L-proline + 35 L-threonine + 16 L-tryptophan + 33 L-tyrosine + 62 L-leucine + 47 L-lysine + 42 L-phenylalanine + 49 L-valine in the cytoplasm. r_YLR214W_subunit_degradation, no gene assigned.
- 3 GDP-alpha-D-mannose + YLR214W_M8 → 3 GDP + YLR214W_M8_GNG_G1 in the Golgi. YLR214W M8 GLNG Golgi N linked glycosylation I sec Och1p complex, no gene assigned.
- 27 GDP-alpha-D-mannose + YLR214W_M8_GNG_G1 → 27 GDP + YLR214W_M8_GNG_G2 in the Golgi. YLR214W M8 GLNG Golgi N linked glycosylation II sec MPOLI complex, no gene assigned.
- 90 GDP-alpha-D-mannose + YLR214W_M8_GNG_G2 → 90 GDP + YLR214W_M8_GNG_G3 in the Golgi. YLR214W M8 GLNG Golgi N linked glycosylation III sec MPoLII complex, no gene assigned.
- 3 GDP-alpha-D-mannose + YLR214W_M8_GNG_G3 → 3 GDP + YLR214W_M8_GNG_G4 in the Golgi. YLR214W M8 GLNG Golgi N linked glycosylation II sec Mnn1p Mnn2p Mnn5p complex, no gene assigned.
- YLR214W_M8_GNG_G4 → YLR214W_M8_GNG_G4_mature in the Golgi. YLR214W_M8_GNG_G4 Mature, no gene assigned.
- 15 H2O + 15 ATP + YLR237W → 15 H+ + 15 phosphate + 15 ADP + YLR237W_misf in the endoplasmic reticulum. YLR237W ERAD misfold sec Kar2p complex, no gene assigned.
- YLR237W_misf → YLR237W_misf_G1 in the endoplasmic reticulum. YLR237W_ERAD2B, no gene assigned.
- YLR237W_misf_G1 → YLR237W_misf_G2 in the endoplasmic reticulum. YLR237W_ER no real function3, no gene assigned.
- YLR237W_misf_G2 → YLR237W_misf_G3 in the endoplasmic reticulum. YLR237W_ER no real function4, no gene assigned.
- YLR237W_misf_G3 → YLR237W_misf_G4 in the endoplasmic reticulum. YLR237W_GPImisfoldII, no gene assigned.
- YLR237W_misf_G4 → YLR237W_misf_G5 in the endoplasmic reticulum. YLR237W_Survaliancecplx formation of misfoled protein_Yos9p_Hrd3p_Hrd1p_Usa1p_Der1p, no gene assigned.
- YLR237W_misf → YLR237W_misf2 in the endoplasmic reticulum. YLR237W_cycle_accumulation, no gene assigned.
- 150 H2O + 150 ATP + YLR237W_misf2 → 150 H+ + 150 phosphate + 150 ADP + YLR237W_misfolding_acc in the endoplasmic reticulum. YLR237W cycle accumulation sec acc kar2p complex, no gene assigned.
- YLR237W_misf_G6 → YLR237W_misfolding in the cytoplasm. YLR237W ERAD sec Dsk2p Rad23p Uba1p complex, no gene assigned.
- YLR237W_misfolding → YLR237W_subunit in the cytoplasm. YLR237W_degradation_misfolding_c, no gene assigned.
- 777 H2O + 777 ATP + YLR237W_subunit → 777 H+ + 777 phosphate + 23 L-glutamate + 21 L-methionine + 42 L-alanine + 9 L-glutamine + 777 ADP + 19 L-aspartate + 50 L-glycine + 14 L-arginine + 27 L-asparagine + 60 L-serine + 13 L-cysteine + 12 L-histidine + 44 L-isoleucine + 20 L-proline + 40 L-threonine + 21 L-tryptophan + 31 L-tyrosine + 44 L-leucine + 26 L-lysine + 45 L-phenylalanine + 38 L-valine in the cytoplasm. r_YLR237W_subunit_degradation, no gene assigned.
- H2O + GTP + YLR237W → H+ + phosphate + GDP + YLR237W_COP_coated in the endoplasmic reticulum. YLR237W_COPII_TransM_ERGL1B_sec_Sec12p_Sar1p_Sec23p_Sec24p_Bet1p_Bos1p_complex Pre budding complex forming for soluble proteins, no gene assigned.
- YLR237W → YLR237W_mature in the Golgi. YLR237W Mature, no gene assigned.
- YLR239C_peptide → YLR239C_folding in the mitochondrion. YLR239C folding into m, no gene assigned.
- YLR239C_folding → YLR239C_misfolding in the mitochondrion. YLR239C Misfolding, no gene assigned.
- YLR239C_misfolding → YLR239C_subunit in the mitochondrion. YLR239C Misfolding, no gene assigned.
- 22 H2O + 22 ATP + YLR240W → 22 H+ + 22 phosphate + 22 ADP + YLR240W_misf in the endoplasmic reticulum. YLR240W ERAD misfold sec Kar2p complex, no gene assigned.
- YLR240W_misf → YLR240W_misf_G1 in the endoplasmic reticulum. YLR240W_ERAD2B, no gene assigned.
- YLR240W_misf_G1 → YLR240W_misf_G2 in the endoplasmic reticulum. YLR240W_ER no real function3, no gene assigned.
- YLR240W_misf_G2 → YLR240W_misf_G3 in the endoplasmic reticulum. YLR240W_ER no real function4, no gene assigned.
- YLR240W_misf_G3 → YLR240W_misf_G4 in the endoplasmic reticulum. YLR240W_GPImisfoldII, no gene assigned.
- YLR240W_misf_G4 → YLR240W_misf_G5 in the endoplasmic reticulum. YLR240W_Survaliancecplx formation of misfoled protein_Yos9p_Hrd3p_Hrd1p_Usa1p_Der1p, no gene assigned.